UMP biosynthesis III in Pyramidobacter piscolens W5455
Subsystem of Generated by homology with MetaCyc database (JunGeng/Microbiota-D3), a genome-scale metabolic model of Pyramidobacter piscolens W5455. It holds 5 reactions and 8 genes.

1. dihydroorotase;dihydrooratase (DIHYDROOROT-RXN), EC 3.5.2.3
   (S)-dihydroorotate + H2O <-> N-carbamoyl-L-aspartate + H+  (system)
   Genes: WP_009164830.1
   Rhea 24299; KEGG R01993

2. aspartate carbamoyltransferase;aspartate transcarbamylase (ASPCARBTRANS-RXN), EC 2.1.3.2
   carbamoyl phosphate + L-aspartate <-> N-carbamoyl-L-aspartate + H+ + phosphate  (system)
   Genes: WP_009163492.1
   Rhea 20016; KEGG R01397

3. carbamoyl phosphate synthase;carbamoyl-phosphate synthetase;carbamoyl phosphate synthetase;glutamine-dependent carbamoyl-phosphate synthase;carbamoyl-phosphate synthase (glutamine-hydrolysing) (CARBPSYN-RXN), EC 6.3.5.5
   2 ATP + L-glutamine + hydrogencarbonate + H2O -> 2 ADP + carbamoyl phosphate + L-glutamate + 2 H+ + phosphate  (system)
   Genes: WP_009163802.1 or WP_009163803.1
   Rhea 18634; KEGG R00575

4. orotidine-5'-phosphate decarboxylase;orotidine 5'-phosphate decarboxylase (OROTPDECARB-RXN), EC 4.1.1.23
   orotidine 5'-phosphate + H+ -> CO2 + UMP  (system)
   Genes: pyrF [WP_009164827.1]
   Rhea 11597; KEGG R00965

5. dihydroorotate dehydrogenase (OROTATE-REDUCTASE-NADH-RXN), EC 1.3.1.14
   (S)-dihydroorotate + NAD+ -> NADH + orotate + H+  (system)
   Genes: WP_009164828.1 or WP_009164829.1 or WP_009166114.1
   Rhea 13513; KEGG R01869

Genes: WP_009164830.1, WP_009163492.1, WP_009163802.1, WP_009163803.1, pyrF, WP_009164828.1, WP_009164829.1, WP_009166114.1